A KEGG organism pathway
Organism: Tissierella sp. MB52-C2 (Prokaryotes > Bacteria > other Bacillota > Tissierella) (part 5 of 5)
Derived from the reference map by orthology, which does not show that the pathway is active here.

[Further reactions]
* D-Tagatose 6-phosphate <=> D-Tagatose 1,6-bisphosphate. ITP + D-Tagatose 6-phosphate <=> IDP + D-Tagatose 1,6-bisphosphate (R03239, EC 2.7.1.11). Catalysed by 6-phosphofructokinase 1: pfkA.
* Glycerone <=> Glycerol. Glycerol + NAD+ <=> Glycerone + NADH + H+ (R01034, EC 1.1.1.6). Catalysed by glycerol dehydrogenase: RBU61_14570.
* 4-Aminobutyraldehyde <=> 4-Aminobutanoate. 4-Aminobutyraldehyde + NADP+ + H2O <=> 4-Aminobutanoate + NADPH + H+ (R01986, EC 1.2.1.3). Catalysed by aldehyde dehydrogenase (NAD+): RBU61_00395.
* 4-Aminobutyraldehyde <=> 4-Aminobutanoate. 4-Aminobutyraldehyde + NAD+ + H2O <=> 4-Aminobutanoate + NADH + H+ (R02549, EC 1.2.1.3). Catalysed by aldehyde dehydrogenase (NAD+): RBU61_00395.
* Putrescine <=> N-Acetylputrescine. Acetyl-CoA + Putrescine <=> CoA + N-Acetylputrescine (R01154, EC 2.3.1.57). Catalysed by diamine N-acetyltransferase: RBU61_10480, RBU61_12735, RBU61_13660, RBU61_13885.
* 3,4-Dihydroxymandelaldehyde <=> 3,4-Dihydroxyphenylethyleneglycol. 3,4-Dihydroxyphenylethyleneglycol + NAD+ <=> 3,4-Dihydroxymandelaldehyde + NADH + H+ (R04880, EC 1.1.1.1). Catalysed by acetaldehyde dehydrogenase / alcohol dehydrogenase: adhE.
* N-Carbamoylsarcosine <=> Sarcosine. N-Carbamoylsarcosine + H2O <=> Sarcosine + CO2 + Ammonia (R01563, EC 3.5.1.59). Catalysed by N-carbamoylsarcosine amidase: RBU61_04815.
* 3'-Phosphoadenylyl sulfate <=> Adenylyl sulfate. 3'-Phosphoadenylyl sulfate + H2O <=> Adenylyl sulfate + Orthophosphate (R00508, EC 3.1.3.7). Catalysed by bifunctional oligoribonuclease and PAP phosphatase NrnA: RBU61_07855.
* sn-Glycerol 3-phosphate <=> Glycerone phosphate. sn-Glycerol 3-phosphate + NAD+ <=> Glycerone phosphate + NADH + H+ (R00842, EC 1.1.1.94). Catalysed by glycerol-3-phosphate dehydrogenase (NAD(P)+): RBU61_09075.
* sn-Glycerol 3-phosphate <=> Glycerone phosphate. sn-Glycerol 3-phosphate + NADP+ <=> Glycerone phosphate + NADPH + H+ (R00844, EC 1.1.1.94). Catalysed by glycerol-3-phosphate dehydrogenase (NAD(P)+): RBU61_09075.
* sn-Glycerol 3-phosphate <=> Glycerol. ATP + Glycerol <=> ADP + sn-Glycerol 3-phosphate (R00847, EC 2.7.1.30). Catalysed by glycerol kinase: glpK (RBU61_10185).
* sn-Glycerol 3-phosphate <=> 1-Acyl-sn-glycerol 3-phosphate. Acyl phosphate + sn-Glycerol 3-phosphate <=> 1-Acyl-sn-glycerol 3-phosphate + Orthophosphate (R12241, EC 2.3.1.275). Catalysed by acyl phosphate:glycerol-3-phosphate acyltransferase: RBU61_00060, plsY (RBU61_09080), RBU61_19385.
* 1,2-Diacyl-sn-glycerol <=> Phosphatidate. ATP + 1,2-Diacyl-sn-glycerol <=> ADP + Phosphatidate (R02240, EC 2.7.1.107). Catalysed by diacylglycerol kinase (ATP): RBU61_11085; diacylglycerol kinase (ATP): RBU61_09385.
* 1,2-Diacyl-sn-glycerol <=> 3-D-Glucosyl-1,2-diacylglycerol. UDP-glucose + 1,2-Diacyl-sn-glycerol <=> UDP + 3-D-Glucosyl-1,2-diacylglycerol (R02689, EC 2.4.1.315). Catalysed by processive 1,2-diacylglycerol beta-glucosyltransferase: RBU61_14460.
* 3-D-Glucosyl-1,2-diacylglycerol <=> Diglucosyldiacylglycerol. 3-D-Glucosyl-1,2-diacylglycerol + UDP-glucose <=> Diglucosyldiacylglycerol + UDP (R04377, EC 2.4.1.315). Catalysed by processive 1,2-diacylglycerol beta-glucosyltransferase: RBU61_14460.
* Diglucosyldiacylglycerol <=> Glycerophosphoglycoglycerolipid. Phosphatidylglycerol + Diglucosyldiacylglycerol <=> 1,2-Diacyl-sn-glycerol + Glycerophosphoglycoglycerolipid (R05081, EC 2.7.8.20). Catalysed by lipoteichoic acid synthase: RBU61_12465, RBU61_15620.
* alpha-Kojibiosyldiacylglycerol <=> Glycerophosphoglycoglycerolipid. Phosphatidylglycerol + alpha-Kojibiosyldiacylglycerol <=> 1,2-Diacyl-sn-glycerol + Glycerophosphoglycoglycerolipid (R10849, EC 2.7.8.20). Catalysed by lipoteichoic acid synthase: RBU61_12465, RBU61_15620.
* N-Acetyl-D-glucosamine 6-phosphate <=> D-Glucosamine 6-phosphate. N-Acetyl-D-glucosamine 6-phosphate + H2O <=> D-Glucosamine 6-phosphate + Acetate (R02059, EC 3.5.1.25). Catalysed by N-acetylglucosamine-6-phosphate deacetylase: nagA (RBU61_10885).
* Ethanolamine <=> Acetaldehyde. Ethanolamine <=> Acetaldehyde + Ammonia (R00749, EC 4.3.1.7). Catalysed by ethanolamine ammonia-lyase large subunit: RBU61_05820; ethanolamine ammonia-lyase small subunit: eutC (RBU61_05825); ethanolamine utilization protein EutA: eutA (RBU61_05815).
* CDP-diacylglycerol <=> Phosphatidylglycerophosphate. CDP-diacylglycerol + sn-Glycerol 3-phosphate <=> CMP + Phosphatidylglycerophosphate (R01801, EC 2.7.8.5). Catalysed by CDP-diacylglycerol---glycerol-3-phosphate 3-phosphatidyltransferase: pgsA (RBU61_07715).
* CDP-diacylglycerol + Phosphatidylglycerol <=> Cardiolipin. Phosphatidylglycerol + CDP-diacylglycerol <=> Cardiolipin + CMP (R02030, EC 2.7.8.41). Catalysed by cardiolipin synthase (CMP-forming): pgsA (RBU61_12250).
* Cardiolipin <=> Phosphatidylglycerol. 2 Phosphatidylglycerol <=> Cardiolipin + Glycerol (R07390, EC 2.7.8.-). Catalysed by cardiolipin synthase A/B: cls (RBU61_03320).
* Cardiolipin <=> Phosphatidylglycerol. Phosphatidylglycerol + Phosphatidylethanolamine <=> Cardiolipin + Ethanolamine (R11062, EC 2.7.8.-). Catalysed by cardiolipin synthase C: RBU61_19360.
* D-Glucose 6-phosphate <=> D-Glucose. ATP + D-Glucose <=> ADP + D-Glucose 6-phosphate (R00299, EC 2.7.1.2). Catalysed by glucokinase: RBU61_02120.
* D-Glucose 6-phosphate <=> D-Fructose 6-phosphate (R00771, EC 5.3.1.9). Catalysed by glucose-6-phosphate isomerase: RBU61_14805.
* D-Ornithine <=> (2R,4S)-2,4-Diaminopentanoate (R02461, EC 5.4.3.5). Catalysed by D-ornithine 4,5-aminomutase subunit beta: oraE (RBU61_10260); D-ornithine 4,5-aminomutase subunit alpha: RBU61_10265.
* (2R,4S)-2,4-Diaminopentanoate <=> 2-Amino-4-oxopentanoic acid. (2R,4S)-2,4-Diaminopentanoate + H2O + NAD+ <=> 2-Amino-4-oxopentanoic acid + Ammonia + NADH + H+ (R04200, EC 1.4.1.12, 1.4.1.26). Catalysed by 2,4-diaminopentanoate dehydrogenase: ord.
* (2R,4S)-2,4-Diaminopentanoate <=> 2-Amino-4-oxopentanoic acid. (2R,4S)-2,4-Diaminopentanoate + NADP+ + H2O <=> 2-Amino-4-oxopentanoic acid + NADPH + Ammonia + H+ (R04201, EC 1.4.1.12). Catalysed by 2,4-diaminopentanoate dehydrogenase: ord.
* Cys-Gly <=> Glycine + L-Cysteine. Cys-Gly + H2O <=> L-Cysteine + Glycine (R00899, EC 3.4.11.1, 3.4.13.-). Catalysed by leucyl aminopeptidase: RBU61_16155; dipeptidase D: RBU61_06625, RBU61_07295, RBU61_18600.
* R-S-Cysteinylglycine <=> S-Substituted L-cysteine. R-S-Cysteinylglycine + H2O <=> S-Substituted L-cysteine + Glycine (R04951, EC 3.4.11.1, 3.4.13.-). Catalysed by leucyl aminopeptidase: RBU61_16155; dipeptidase D: RBU61_06625, RBU61_07295, RBU61_18600.
* L-Fuculose 1-phosphate <=> Glycerone phosphate. L-Fuculose 1-phosphate <=> Glycerone phosphate + (S)-Lactaldehyde (R02262, EC 4.1.2.17). Catalysed by L-fuculose-phosphate aldolase: RBU61_10025.
* Nitroalkane <=> Nitrite. Ethylnitronate + Oxygen + Reduced FMN <=> Acetaldehyde + Nitrite + FMN + H2O (R00025, EC 1.13.12.16). Catalysed by nitronate monooxygenase: RBU61_19050.
* L-Asparagine <=> L-Aspartate. ATP + L-Aspartate + Ammonia <=> AMP + Diphosphate + L-Asparagine (R00483, EC 6.3.1.1). Catalysed by aspartate--ammonia ligase: asnA (RBU61_09255).
* L-Asparagine <=> L-Aspartate. L-Asparagine + H2O <=> L-Aspartate + Ammonia (R00485, EC 3.5.1.1). Catalysed by L-asparaginase: RBU61_11760.
* L-Asparagine <=> L-Aspartate. ATP + L-Aspartate + L-Glutamine + H2O <=> AMP + Diphosphate + L-Asparagine + L-Glutamate (R00578, EC 6.3.5.4). Catalysed by asparagine synthase (glutamine-hydrolysing): asnB (RBU61_10535).
* ITP <=> IMP. ITP + H2O <=> IMP + Diphosphate (R00720, EC 3.6.1.66). Catalysed by XTP/dITP diphosphohydrolase: RBU61_13100.
* ITP <=> IDP. ATP + IDP <=> ADP + ITP (R00722, EC 2.7.4.6). Catalysed by nucleoside-diphosphate kinase: ndk.
* Ethanol <=> Acetaldehyde. Ethanol + NAD+ <=> Acetaldehyde + NADH + H+ (R00754, EC 1.1.1.1). Catalysed by acetaldehyde dehydrogenase / alcohol dehydrogenase: adhE.
* D-Ribose <=> D-Ribose 5-phosphate. ATP + D-Ribose <=> ADP + D-Ribose 5-phosphate (R01051, EC 2.7.1.15). Catalysed by ribokinase: rbsK (RBU61_16820).
* ADP-ribose <=> D-Ribose 5-phosphate. ADP-ribose + H2O <=> AMP + D-Ribose 5-phosphate (R01054, EC 3.6.1.13, 3.6.1.-). Catalysed by ADP-ribose diphosphatase: RBU61_07350.
* Butanal <=> Butanoyl-CoA. Butanal + CoA + NAD+ <=> Butanoyl-CoA + NADH + H+ (R01172, EC 1.2.1.10). Catalysed by acetaldehyde dehydrogenase (acetylating): RBU61_05840; acetaldehyde dehydrogenase / alcohol dehydrogenase: adhE.
* Butanoylphosphate <=> Butanoyl-CoA. Butanoyl-CoA + Orthophosphate <=> CoA + Butanoylphosphate (R01174, EC 2.3.1.19). Catalysed by phosphate butyryltransferase: RBU61_03055, RBU61_11915.
* O-Acetyl-L-homoserine <=> L-Homocysteine. O-Acetyl-L-homoserine + Hydrogen sulfide <=> L-Homocysteine + Acetate (R01287, EC 2.5.1.49). Catalysed by O-acetylhomoserine (thiol)-lyase: RBU61_13860.
* Cob(I)alamin <=> Cobamide coenzyme. ATP + Cob(I)alamin <=> Triphosphate + Cobamide coenzyme (R01492, EC 2.5.1.154, 2.5.1.17). Catalysed by cob(I)alamin adenosyltransferase: RBU61_01650, RBU61_05800; ethanolamine utilization cobalamin adenosyltransferase: RBU61_05850.
* Deoxycytidine <=> dCMP. dCMP + H2O <=> Deoxycytidine + Orthophosphate (R01664, EC 3.1.3.5). Catalysed by 5'/3'-nucleotidase: surE; 5'-nucleotidase / UDP-sugar diphosphatase: RBU61_15395, RBU61_16270.
* Butanoylphosphate <=> Butanoic acid. ATP + Butanoic acid <=> ADP + Butanoylphosphate (R01688, EC 2.7.2.7). Catalysed by butyrate kinase: buk (RBU61_03050), buk (RBU61_03060).
* Butanoic acid <=> Butanoyl-CoA. Butanoyl-CoA + Acetate <=> Butanoic acid + Acetyl-CoA (R01179, EC 2.8.3.8). Catalysed by acetate CoA/acetoacetate CoA-transferase alpha subunit: atoD; acetate CoA/acetoacetate CoA-transferase beta subunit: RBU61_15115.
* (R)-S-Lactoylglutathione <=> (R)-Lactate. (R)-S-Lactoylglutathione + H2O <=> Glutathione + (R)-Lactate (R01736, EC 3.1.2.6). Catalysed by hydroxyacylglutathione hydrolase: RBU61_09135.
* O-Acetyl-L-homoserine <=> L-Homoserine. Acetyl-CoA + L-Homoserine <=> CoA + O-Acetyl-L-homoserine (R01776, EC 2.3.1.31). Catalysed by homoserine O-succinyltransferase/O-acetyltransferase: metA.
* O-Acetyl-L-homoserine <=> L-Homocysteine. O-Acetyl-L-homoserine + Thiosulfate + Thioredoxin + H+ <=> L-Homocysteine + Sulfite + Thioredoxin disulfide + Acetate (R02026). Catalysed by O-acetylhomoserine (thiol)-lyase: RBU61_13860.
* Imidazole-4-acetaldehyde <=> Imidazole-4-acetate. Imidazole-4-acetaldehyde + NAD+ + H2O <=> Imidazole-4-acetate + NADH + H+ (R04065, EC 1.2.1.3). Catalysed by aldehyde dehydrogenase (NAD+): RBU61_00395.
* (S)-Lactaldehyde <=> Methylglyoxal. (S)-Lactaldehyde + NAD+ <=> Methylglyoxal + NADH + H+ (R10715, EC 1.1.1.6). Catalysed by glycerol dehydrogenase: RBU61_14570.
* Nicotinamide-beta-riboside <=> Nicotinamide. Nicotinamide-beta-riboside + Orthophosphate <=> Nicotinamide + alpha-D-Ribose 1-phosphate (R02294, EC 2.4.2.1). Catalysed by purine-nucleoside phosphorylase: RBU61_07365.
* Nicotinamide-beta-riboside <=> Nicotinamide D-ribonucleotide. Nicotinamide D-ribonucleotide + H2O <=> Nicotinamide-beta-riboside + Orthophosphate (R02323, EC 3.1.3.5). Catalysed by 5'/3'-nucleotidase: surE; 5'-nucleotidase / UDP-sugar diphosphatase: RBU61_15395, RBU61_16270.
* Nicotinamide D-ribonucleotide <=> NAD+. NAD+ + H2O <=> AMP + Nicotinamide D-ribonucleotide (R00103, EC 3.6.1.22). Catalysed by NAD+ diphosphatase: nudC.
* Nicotinamide D-ribonucleotide <=> NAD+. ATP + Nicotinamide D-ribonucleotide <=> Diphosphate + NAD+ (R00137, EC 2.7.7.18). Catalysed by nicotinate-nucleotide adenylyltransferase: nadD.
* Deoxycytidine <=> Deoxyuridine. Deoxycytidine + H2O <=> Deoxyuridine + Ammonia (R02485, EC 3.5.4.5). Catalysed by cytidine deaminase: RBU61_06005, RBU61_11075.
* Deoxyuridine <=> dUMP. ATP + Deoxyuridine <=> ADP + dUMP (R02099, EC 2.7.1.21). Catalysed by thymidine kinase: RBU61_03520.
* Deoxyuridine <=> dUMP. dUMP + H2O <=> Deoxyuridine + Orthophosphate (R02102, EC 3.1.3.5). Catalysed by 5'/3'-nucleotidase: surE; 5'-nucleotidase / UDP-sugar diphosphatase: RBU61_15395, RBU61_16270.
* Deoxyuridine <=> Uracil. Deoxyuridine + Orthophosphate <=> Uracil + 2-Deoxy-D-ribose 1-phosphate (R02484, EC 2.4.2.2, 2.4.2.3, 2.4.2.1). Catalysed by pyrimidine-nucleoside phosphorylase: RBU61_07370; uridine phosphorylase: RBU61_01625; purine-nucleoside phosphorylase: RBU61_07365.
* (R)-S-Lactoylglutathione <=> Methylglyoxal. (R)-S-Lactoylglutathione <=> Glutathione + Methylglyoxal (R02530, EC 4.4.1.5). Catalysed by lactoylglutathione lyase: RBU61_05985, RBU61_12315.
* beta-D-Fructose 6-phosphate <=> alpha-D-Glucose 6-phosphate. alpha-D-Glucose 6-phosphate <=> beta-D-Fructose 6-phosphate (R02740, EC 5.3.1.9). Catalysed by glucose-6-phosphate isomerase: RBU61_14805.
* 2-Deoxy-D-ribose 5-phosphate <=> D-Glyceraldehyde 3-phosphate. 2-Deoxy-D-ribose 5-phosphate <=> D-Glyceraldehyde 3-phosphate + Acetaldehyde (R01066, EC 4.1.2.4). Catalysed by deoxyribose-phosphate aldolase: deoC (RBU61_10415).
* 2-Deoxy-D-ribose 5-phosphate <=> Deoxyribose. 2-Deoxy-D-ribose 5-phosphate + ADP <=> Deoxyribose + ATP (R02750, EC 2.7.1.15). Catalysed by ribokinase: rbsK.
* 3-Oxoacyl-[acyl-carrier protein] <=> (3R)-3-Hydroxyacyl-[acyl-carrier protein]. (3R)-3-Hydroxyacyl-[acyl-carrier protein] + NADP+ <=> 3-Oxoacyl-[acyl-carrier protein] + NADPH + H+ (R02767, EC 1.1.1.100). Catalysed by 3-oxoacyl-[acyl-carrier protein] reductase: fabG.
* (3R)-3-Hydroxyacyl-[acyl-carrier protein] <=> trans-2,3-Dehydroacyl-[acyl-carrier protein]. (3R)-3-Hydroxyacyl-[acyl-carrier protein] <=> trans-2,3-Dehydroacyl-[acyl-carrier protein] + H2O (R10208, EC 4.2.1.59). Catalysed by 3-hydroxyacyl-[acyl-carrier-protein] dehydratase: fabZ.
* UDP-N-acetylmuramoyl-L-alanine <=> UDP-N-acetylmuramoyl-L-alanyl-D-glutamate. ATP + UDP-N-acetylmuramoyl-L-alanine + D-Glutamate <=> ADP + Orthophosphate + UDP-N-acetylmuramoyl-L-alanyl-D-glutamate (R02783, EC 6.3.2.9). Catalysed by UDP-N-acetylmuramoylalanine--D-glutamate ligase: murD (RBU61_10360).
* UDP-N-acetylmuramoyl-L-alanyl-gamma-D-glutamyl-L-lysine <=> UDPMurNAc(oyl-L-Ala-D-gamma-Glu-L-Lys-D-Ala-D-Ala). ATP + UDP-N-acetylmuramoyl-L-alanyl-gamma-D-glutamyl-L-lysine + D-Alanyl-D-alanine <=> ADP + Orthophosphate + UDPMurNAc(oyl-L-Ala-D-gamma-Glu-L-Lys-D-Ala-D-Ala) (R04573, EC 6.3.2.10). Catalysed by UDP-N-acetylmuramoyl-tripeptide--D-alanyl-D-alanine ligase: murF.
* UDPMurNAc(oyl-L-Ala-D-gamma-Glu-L-Lys-D-Ala-D-Ala) <=> MurAc(oyl-L-Ala-D-gamma-Glu-L-Lys-D-Ala-D-Ala)-diphospho-undecaprenol. UDPMurNAc(oyl-L-Ala-D-gamma-Glu-L-Lys-D-Ala-D-Ala) + di-trans,poly-cis-Undecaprenyl phosphate <=> UMP + MurAc(oyl-L-Ala-D-gamma-Glu-L-Lys-D-Ala-D-Ala)-diphospho-undecaprenol (R05629, EC 2.7.8.13). Catalysed by phospho-N-acetylmuramoyl-pentapeptide-transferase: mraY.
* MurAc(oyl-L-Ala-D-gamma-Glu-L-Lys-D-Ala-D-Ala)-diphospho-undecaprenol <=> Undecaprenyl-diphospho-N-acetylmuramoyl-(N-acetylglucosamine)-L-alanyl-gamma-D-glutamyl-L-lysyl-D-alanyl-D-alanine. MurAc(oyl-L-Ala-D-gamma-Glu-L-Lys-D-Ala-D-Ala)-diphospho-undecaprenol + UDP-N-acetyl-alpha-D-glucosamine <=> Undecaprenyl-diphospho-N-acetylmuramoyl-(N-acetylglucosamine)-L-alanyl-gamma-D-glutamyl-L-lysyl-D-alanyl-D-alanine + UDP (R05662, EC 2.4.1.227). Catalysed by UDP-N-acetylglucosamine--N-acetylmuramyl-(pentapeptide) pyrophosphoryl-undecaprenol N-acetylglucosamine transferase: murG.
* XTP <=> Xanthosine 5'-phosphate. XTP + H2O <=> Xanthosine 5'-phosphate + Diphosphate (R02720, EC 3.6.1.66). Catalysed by XTP/dITP diphosphohydrolase: RBU61_13100.
* Pantetheine <=> Pantetheine 4'-phosphate. ATP + Pantetheine <=> ADP + Pantetheine 4'-phosphate (R02971, EC 2.7.1.33). Catalysed by type III pantothenate kinase: RBU61_01845.
* Vinylacetyl-CoA <=> Crotonoyl-CoA (R03031, EC 5.3.3.3). Catalysed by 4-hydroxybutyryl-CoA dehydratase / vinylacetyl-CoA-Delta-isomerase: RBU61_01315.
* UDP-N-acetylmuramoyl-L-alanine <=> UDP-N-acetylmuramate. ATP + UDP-N-acetylmuramate + L-Alanine <=> ADP + Orthophosphate + UDP-N-acetylmuramoyl-L-alanine (R03193, EC 6.3.2.8). Catalysed by UDP-N-acetylmuramate--alanine ligase: murC (RBU61_01675).
* 4-Trimethylammoniobutanal <=> 4-Trimethylammoniobutanoate. 4-Trimethylammoniobutanal + NAD+ + H2O <=> 4-Trimethylammoniobutanoate + NADH + H+ (R03283, EC 1.2.1.3). Catalysed by aldehyde dehydrogenase (NAD+): RBU61_00395.
* Pseudouridine <=> Pseudouridine 5'-phosphate. ATP + Pseudouridine <=> ADP + Pseudouridine 5'-phosphate (R03315, EC 2.7.1.83). Catalysed by pseudouridine kinase: RBU61_04255.
* 2',3'-Cyclic AMP <=> 3'-AMP. 2',3'-Cyclic AMP + H2O <=> 3'-AMP (R03537, EC 3.1.4.16). Catalysed by 2',3'-cyclic-nucleotide 2'-phosphodiesterase / 3'-nucleotidase: RBU61_15400, RBU61_15465.
* 3'-AMP <=> Adenosine. 3'-AMP + H2O <=> Adenosine + Orthophosphate (R01562, EC 3.1.3.6). Catalysed by 2',3'-cyclic-nucleotide 2'-phosphodiesterase / 3'-nucleotidase: RBU61_15400, RBU61_15465; 5'/3'-nucleotidase: surE.
* 2',3'-Cyclic UMP <=> 3'-UMP. 2',3'-Cyclic UMP + H2O <=> 3'-UMP (R03538, EC 3.1.4.16). Catalysed by 2',3'-cyclic-nucleotide 2'-phosphodiesterase / 3'-nucleotidase: RBU61_15400, RBU61_15465.
* 3'-UMP <=> Uridine. 3'-UMP + H2O <=> Uridine + Orthophosphate (R01877, EC 3.1.3.6). Catalysed by 2',3'-cyclic-nucleotide 2'-phosphodiesterase / 3'-nucleotidase: RBU61_15400, RBU61_15465; 5'/3'-nucleotidase: surE.
* Butanal <=> 1-Butanol. Butanal + NADH + H+ <=> 1-Butanol + NAD+ (R03544, EC 1.1.1.-). Catalysed by butanol dehydrogenase: RBU61_04520.
* Butanal <=> 1-Butanol. Butanal + NADPH + H+ <=> 1-Butanol + NADP+ (R03545, EC 1.1.1.-). Catalysed by butanol dehydrogenase: RBU61_04520.
* Carbamate <=> Carbamoyl phosphate. ATP + Carbamate <=> ADP + Carbamoyl phosphate (R01395, EC 2.7.2.2). Catalysed by carbamate kinase: arcC.
* D-Allose 6-phosphate <=> D-Allulose 6-phosphate (R09030, EC 5.3.1.6). Catalysed by ribose 5-phosphate isomerase B: rpiB.
* L-Selenocysteine <=> L-Alanine + Hydrogen selenide. L-Selenocysteine + Reduced acceptor <=> Hydrogen selenide + L-Alanine + Acceptor (R03599, EC 4.4.1.16). Catalysed by cysteine desulfurase / selenocysteine lyase: RBU61_01035.
* Hydrogen selenide <=> Selenophosphoric acid. ATP + Hydrogen selenide + H2O <=> AMP + Selenophosphoric acid + Orthophosphate (R03595, EC 2.7.9.3). Catalysed by selenide, water dikinase: selD (RBU61_11270).
* Selenophosphoric acid <=> L-Selenocysteinyl-tRNA(Sec). L-Seryl-tRNA(Sec) + Selenophosphoric acid <=> L-Selenocysteinyl-tRNA(Sec) + Orthophosphate (R08219, EC 2.9.1.1). Catalysed by L-seryl-tRNA(Ser) seleniumtransferase: selA (RBU61_11265).
* Phylloquinone <=> Phylloquinol. Phylloquinone + NADH + H+ <=> Phylloquinol + NAD+ (R03816, EC 1.6.5.2). Catalysed by NAD(P)H dehydrogenase (quinone): RBU61_00610; NAD(P)H dehydrogenase (quinone): wrbA.
* Glutaminyl-tRNA <=> L-Glutamyl-tRNA(Gln). Glutaminyl-tRNA + L-Glutamate + Orthophosphate + ADP <=> L-Glutamyl-tRNA(Gln) + L-Glutamine + ATP + H2O (R03905, EC 6.3.5.7). Catalysed by aspartyl-tRNA(Asn)/glutamyl-tRNA(Gln) amidotransferase subunit A: gatA (RBU61_13140); aspartyl-tRNA(Asn)/glutamyl-tRNA(Gln) amidotransferase subunit B: gatB (RBU61_13135); aspartyl-tRNA(Asn)/glutamyl-tRNA(Gln) amidotransferase subunit C: gatC (RBU61_13145).
* L-Glutamyl-tRNA(Gln) <=> L-Glutamate. ATP + L-Glutamate + tRNA(Gln) <=> AMP + Diphosphate + L-Glutamyl-tRNA(Gln) (R03651, EC 6.1.1.24). Catalysed by nondiscriminating glutamyl-tRNA synthetase: gltX.
* 2',3'-Cyclic CMP <=> 3'-CMP. 2',3'-Cyclic CMP + H2O <=> 3'-CMP (R03929, EC 3.1.4.16). Catalysed by 2',3'-cyclic-nucleotide 2'-phosphodiesterase / 3'-nucleotidase: RBU61_15400, RBU61_15465.
* 3'-CMP <=> Cytidine. 3'-CMP + H2O <=> Cytidine + Orthophosphate (R02370, EC 3.1.3.6). Catalysed by 2',3'-cyclic-nucleotide 2'-phosphodiesterase / 3'-nucleotidase: RBU61_15400, RBU61_15465; 5'/3'-nucleotidase: surE.
* 2-Methylbut-2-enoyl-CoA <=> (S)-2-Methylbutanoyl-CoA. (S)-2-Methylbutanoyl-CoA + Acceptor <=> 2-Methylbut-2-enoyl-CoA + Reduced acceptor (R03172, EC 1.3.8.1). Catalysed by butyryl-CoA dehydrogenase: RBU61_14510.
* O-1-Alk-1-enyl-2-acyl-sn-glycero-3-phosphoethanolamine <=> 1-Alkenyl-2-acylglycerol. O-1-Alk-1-enyl-2-acyl-sn-glycero-3-phosphoethanolamine + H2O <=> 1-Alkenyl-2-acylglycerol + Ethanolamine phosphate (R07381, EC 3.1.4.3). Catalysed by phospholipase C: RBU61_06915.
* 5-Hydroxyindoleacetaldehyde <=> 5-Hydroxyindoleacetate. 5-Hydroxyindoleacetaldehyde + NAD+ + H2O <=> 5-Hydroxyindoleacetate + H+ + NADH (R04903, EC 1.2.1.3). Catalysed by aldehyde dehydrogenase (NAD+): RBU61_00395.
* L-Selenocystathionine <=> Selenohomocysteine. L-Selenocystathionine + H2O <=> Selenohomocysteine + Ammonia + Pyruvate (R04941, EC 4.4.1.13). Catalysed by cysteine-S-conjugate beta-lyase: RBU61_00650, RBU61_06495.
* Selenohomocysteine <=> L-Selenomethionine. Selenohomocysteine + 5-Methyltetrahydropteroyltri-L-glutamate <=> L-Selenomethionine + Tetrahydropteroyltri-L-glutamate (R09365, EC 2.1.1.13). Catalysed by 5-methyltetrahydrofolate--homocysteine methyltransferase: RBU61_13845.
* L-Selenomethionine <=> Methaneselenol. L-Selenomethionine + H2O <=> Methaneselenol + Ammonia + 2-Oxobutanoate (R04770, EC 4.4.1.11). Catalysed by methionine-gamma-lyase: RBU61_10010.
* L-Selenomethionine <=> Selenomethionyl-tRNA(Met). ATP + L-Selenomethionine + tRNA(Met) <=> AMP + Diphosphate + Selenomethionyl-tRNA(Met) (R04773, EC 6.1.1.10). Catalysed by methionyl-tRNA synthetase: metG (RBU61_10485), metG (RBU61_15845).
* 2',3'-Cyclic GMP <=> Guanosine 3'-phosphate. 2',3'-Cyclic GMP + H2O <=> Guanosine 3'-phosphate (R05135, EC 3.1.4.16). Catalysed by 2',3'-cyclic-nucleotide 2'-phosphodiesterase / 3'-nucleotidase: RBU61_15400, RBU61_15465.
* Guanosine 3'-phosphate <=> Guanosine. Guanosine 3'-phosphate + H2O <=> Guanosine + Orthophosphate (R02148, EC 3.1.3.6). Catalysed by 2',3'-cyclic-nucleotide 2'-phosphodiesterase / 3'-nucleotidase: RBU61_15400, RBU61_15465; 5'/3'-nucleotidase: surE.
* trans-3-Chloroacrylic acid <=> trans-3-Chloroallyl aldehyde. trans-3-Chloroallyl aldehyde + H2O <=> trans-3-Chloroacrylic acid + 2 H+ (R05237, EC 1.2.1.3). Catalysed by aldehyde dehydrogenase (NAD+): RBU61_00395.
* trans-3-Chloroallyl aldehyde <=> trans-3-Chloro-2-propene-1-ol. trans-3-Chloro-2-propene-1-ol + NAD+ <=> trans-3-Chloroallyl aldehyde + NADH + H+ (R05233, EC 1.1.1.1). Catalysed by acetaldehyde dehydrogenase / alcohol dehydrogenase: adhE.
* cis-3-Chloroacrylic acid <=> cis-3-Chloroallyl aldehyde. cis-3-Chloroallyl aldehyde + H2O <=> cis-3-Chloroacrylic acid + 2 H+ (R05238, EC 1.2.1.3). Catalysed by aldehyde dehydrogenase (NAD+): RBU61_00395.
* cis-3-Chloroallyl aldehyde <=> cis-3-Chloro-2-propene-1-ol. cis-3-Chloro-2-propene-1-ol + NAD+ <=> cis-3-Chloroallyl aldehyde + NADH + H+ (R05234, EC 1.1.1.1). Catalysed by acetaldehyde dehydrogenase / alcohol dehydrogenase: adhE.
* Chloroacetic acid <=> Chloroacetaldehyde. Chloroacetaldehyde + NAD+ + H2O <=> Chloroacetic acid + NADH + H+ (R05286, EC 1.2.1.3). Catalysed by aldehyde dehydrogenase (NAD+): RBU61_00395.
* 4-Chlorocatechol <=> 5-Chloro-2-hydroxymuconic semialdehyde. 4-Chlorocatechol + Oxygen <=> 5-Chloro-2-hydroxymuconic semialdehyde (R05406, EC 1.13.11.2). Catalysed by catechol 2,3-dioxygenase: RBU61_16325.
* Cobalt-precorrin 3 <=> Cobalt-precorrin 4. Cobalt-precorrin 3 + S-Adenosyl-L-methionine <=> Cobalt-precorrin 4 + S-Adenosyl-L-homocysteine (R05809, EC 2.1.1.131). Catalysed by precorrin-3B C17-methyltransferase / cobalt-factor III methyltransferase: cobJ.
* L-Allothreonine <=> Glycine. L-Allothreonine <=> Glycine + Acetaldehyde (R06171, EC 4.1.2.48). Catalysed by threonine aldolase: RBU61_01575.
* (R)-Lipoate <=> Lipoyl-AMP. ATP + (R)-Lipoate <=> Diphosphate + Lipoyl-AMP (R07770, EC 6.3.1.20). Catalysed by lipoate---protein ligase: RBU61_11635, RBU61_18355.
* Propan-2-ol <=> Acetone. Acetone + NADPH + H+ <=> Propan-2-ol + NADP+ (R01550, EC 1.1.1.80). Catalysed by isopropanol dehydrogenase (NADP+): RBU61_03990.
* Propane-1,2-diol <=> Hydroxyacetone. Propane-1,2-diol + NAD+ <=> Hydroxyacetone + NADH + H+ (R10717, EC 1.1.1.6). Catalysed by glycerol dehydrogenase: RBU61_14570.
* (S)-2-Aminobutanoate <=> 2-Oxobutanoate. (S)-2-Aminobutanoate + 2-Oxoglutarate <=> 2-Oxobutanoate + L-Glutamate (R10991, EC 2.6.1.42). Catalysed by branched-chain amino acid aminotransferase: RBU61_03330.
* (S)-2-Aminobutanoate <=> gamma-L-Glutamyl-L-2-aminobutyrate. ATP + L-Glutamate + (S)-2-Aminobutanoate <=> ADP + Orthophosphate + gamma-L-Glutamyl-L-2-aminobutyrate (R10993, EC 6.3.2.2). Catalysed by glutamate---cysteine ligase: RBU61_18870.
* (R)-Lipoate <=> Enzyme N6-(lipoyl)lysine. ATP + (R)-Lipoate + [Lipoyl-carrier protein]-L-lysine <=> Protein N6-(lipoyl)lysine + AMP + Diphosphate (R11143, EC 6.3.1.20). Catalysed by lipoate---protein ligase: RBU61_11635, RBU61_18355.
* Acyl-[acyl-carrier protein] <=> Acyl phosphate. Acyl-[acyl-carrier protein] + Orthophosphate <=> Acyl phosphate + Acyl-carrier protein (R12240, EC 2.3.1.274). Catalysed by phosphate acyltransferase: plsX (RBU61_08635).
* (R)-Lipoate <=> Lipoylprotein. ATP + (R)-Lipoate + Glycine cleavage system H <=> Lipoylprotein + AMP + Diphosphate (R12433, EC 6.3.1.20). Catalysed by lipoate---protein ligase: RBU61_11635, RBU61_18355.
* Dihydrolipoate <=> Dihydrolipoyl-AMP. ATP + Dihydrolipoate <=> Dihydrolipoyl-AMP + Diphosphate (R12434). Catalysed by lipoate---protein ligase: RBU61_11635, RBU61_18355.
* Triuret <=> 1-Carboxybiuret. Triuret + H2O <=> 1-Carboxybiuret + Ammonia (R13636, EC 3.5.2.-). Catalysed by triuret hydrolase: RBU61_16500.
* Acyl-[acyl-carrier protein] + Malonyl-[acyl-carrier protein] <=> 3-Oxoacyl-[acyl-carrier protein] + CO2 + Acyl-carrier protein (R02768, EC 2.3.1.179). Catalysed by 3-oxoacyl-[acyl-carrier-protein] synthase II: fabF.

[Other genes on the map]
* atpB (RBU61_15100): F0F1 ATP synthase subunit A [K02108]
* atpF (RBU61_15090): F0F1 ATP synthase subunit B [K02109]
* atpE (RBU61_15095): ATP synthase F0 subunit C [K02110]
* atpA (RBU61_15080): F0F1 ATP synthase subunit alpha [K02111; EC 7.1.2.2, 7.2.2.1]
* atpD (RBU61_15070): F0F1 ATP synthase subunit beta [K02112; EC 7.1.2.2, 7.2.2.1]
* RBU61_15085: F0F1 ATP synthase subunit delta [K02113]
* RBU61_15065: F0F1 ATP synthase subunit epsilon [K02114]
* atpG (RBU61_15075): ATP synthase F1 subunit gamma [K02115]
* RBU61_16965: V-type ATP synthase subunit A [K02117; EC 7.1.2.2, 7.2.2.1]
* RBU61_16960: V-type ATP synthase subunit B [K02118]
* RBU61_16990: V-type ATPase subunit [K02119]
* RBU61_16955: V-type ATP synthase subunit D [K02120]
* RBU61_16970: V-type ATP synthase subunit E [K02121]
* RBU61_16975: V-type ATP synthase subunit F [K02122]
* RBU61_16985: V-type ATPase 116kDa subunit family protein [K02123]
* RBU61_16980: ATP synthase subunit C [K02124]
* nagB (RBU61_04550): glucosamine-6-phosphate deaminase [K02564; EC 3.5.99.6]
* RBU61_09495: penicillin-binding transpeptidase domain-containing protein [K05364]
* RBU61_10800: PBP1A family penicillin-binding protein [K05366; EC 2.4.99.28, 3.4.16.4]
* RBU61_09825: penicillin-binding protein 2 [K05515; EC 3.4.16.4]
* RBU61_11385: penicillin-binding transpeptidase domain-containing protein [K05515; EC 3.4.16.4]
* RBU61_00885: D-alanyl-D-alanine carboxypeptidase [K07258; EC 3.4.16.4]
* RBU61_07375: D-alanyl-D-alanine carboxypeptidase family protein [K07258; EC 3.4.16.4]
* RBU61_07405: D-alanyl-D-alanine carboxypeptidase family protein [K07258; EC 3.4.16.4]
* RBU61_11280: D-alanyl-D-alanine carboxypeptidase family protein [K07258; EC 3.4.16.4]
* RBU61_17315: D-alanyl-D-alanine carboxypeptidase family protein [K07258; EC 3.4.16.4]
* RBU61_18260: M15 family metallopeptidase [K07260; EC 3.4.17.14]
* RBU61_10375: penicillin-binding transpeptidase domain-containing protein [K08384]
* RBU61_00675: TIGR00300 family protein [K28013; EC 4.3.1.12]

The pathway described above: Metabolic pathways - Tissierella sp. MB52-C2
KEGG pathway tiz01100

[Modules complete in this genome]
* Lysine biosynthesis, DAP dehydrogenase pathway, aspartate => lysine (M00526)
* Cysteine biosynthesis, serine => cysteine (M00021)
* Shikimate pathway, phosphoenolpyruvate + erythrose-4P => chorismate (M00022)
* C10-C20 isoprenoid biosynthesis, bacteria (M00364)
* Pyrimidine ribonucleotide biosynthesis, UMP => UDP/UTP,CDP/CTP (M00052)
* C1-unit interconversion, prokaryotes (M00140)
* Histidine degradation, histidine => N-formiminoglutamate => glutamate (M00045)
* Citrate cycle, first carbon oxidation, oxaloacetate => 2-oxoglutarate (M00010)
* Glycolysis, core module involving three-carbon compounds (M00002)
* Gluconeogenesis, oxaloacetate => fructose-6P (M00003)
* PRPP biosynthesis, ribose-5P => PRPP (M00005)
* Glycolysis (Embden-Meyerhof pathway), glucose => pyruvate (M00001)
* Pentose phosphate pathway, non-oxidative phase, fructose-6P => ribose-5P (M00007)
* Coenzyme A biosynthesis, pantothenate => CoA (M00120)
* Cobalamin biosynthesis, cobyrinate a,c-diamide => cobalamin (M00122)
* Glycine cleavage system (M00621)
* F-type ATPase, prokaryotes and chloroplasts (M00157)
* Phosphate acetyltransferase-acetate kinase pathway, acetyl-CoA => acetate (M00579)
* Fatty acid biosynthesis, elongation (M00083)
* Pyruvate oxidation, pyruvate => acetyl-CoA (M00307)
* UDP-L-FucNAc biosynthesis, UDP-GlcNAc => UDP-L-FucNAc (M00923)
* Thiamine salvage pathway, HMP/HET => TMP (M00899)
* Cobalamin biosynthesis, anaerobic, uroporphyrinogen III => sirohydrochlorin => cobyrinate a,c-diamide (M00924)
